Biosynthesis of amino acids - Marinobacter sp. JH2
KEGG pathway marj01230
Organism: Marinobacter sp. JH2 (Prokaryotes > Bacteria > other Gammaproteobacteria > Marinobacter)
Derived from the reference map by orthology, which does not show that the pathway is active here.
Class: Pathway map

[Valine/isoleucine biosynthesis, pyruvate => valine / 2-oxobutanoate => isoleucine (module M00019, complete in this genome)]
1. Pyruvate => (S)-2-Acetolactate. (S)-2-Acetolactate + CO2 <=> 2 Pyruvate (R00226, EC 2.2.1.6). Catalysed by acetolactate synthase I/II/III large subunit: ilvG (MARI_18300), ilvX (MARI_20320), ilvI (MARI_21790); acetolactate synthase I/III small subunit: ilvH (MARI_21780); acetolactate synthase II small subunit: MARI_18310.
2. (S)-2-Acetolactate <=> 3-Hydroxy-3-methyl-2-oxobutanoic acid (R05071, EC 1.1.1.86). Catalysed by ketol-acid reductoisomerase: ilvC (MARI_21770).
3. 3-Hydroxy-3-methyl-2-oxobutanoic acid => (R)-2,3-Dihydroxy-3-methylbutanoate. (R)-2,3-Dihydroxy-3-methylbutanoate + NADP+ <=> 3-Hydroxy-3-methyl-2-oxobutanoic acid + NADPH + H+ (R04440, EC 1.1.1.86). Catalysed by ketol-acid reductoisomerase: ilvC.
  Alternative to steps 2-3: (S)-2-Acetolactate => (R)-2,3-Dihydroxy-3-methylbutanoate. (R)-2,3-Dihydroxy-3-methylbutanoate + NADP+ <=> (S)-2-Acetolactate + NADPH + H+ (R04439, EC 1.1.1.86). Catalysed by ketol-acid reductoisomerase: ilvC.
4. (R)-2,3-Dihydroxy-3-methylbutanoate => 3-Methyl-2-oxobutanoic acid. (R)-2,3-Dihydroxy-3-methylbutanoate <=> 3-Methyl-2-oxobutanoic acid + H2O (R04441, EC 4.2.1.9). Catalysed by dihydroxy-acid dehydratase: ilvD_1 (MARI_18320), ilvD_2 (MARI_21150).
5. 3-Methyl-2-oxobutanoic acid <=> L-Valine. L-Valine + 2-Oxoglutarate <=> 3-Methyl-2-oxobutanoic acid + L-Glutamate (R01214, EC 2.6.1.42). Catalysed by branched-chain amino acid aminotransferase: ilvE (MARI_22740).
6. New starting compound: 2-Oxobutanoate => (S)-2-Aceto-2-hydroxybutanoate. Pyruvate + 2-Oxobutanoate <=> (S)-2-Aceto-2-hydroxybutanoate + CO2 (R08648, EC 2.2.1.6). Catalysed by acetolactate synthase I/II/III large subunit: ilvG, ilvX, ilvI; acetolactate synthase I/III small subunit: ilvH; acetolactate synthase II small subunit: MARI_18310.
7. (S)-2-Aceto-2-hydroxybutanoate <=> (R)-3-Hydroxy-3-methyl-2-oxopentanoate (R05069, EC 1.1.1.86). Catalysed by ketol-acid reductoisomerase: ilvC.
8. (R)-3-Hydroxy-3-methyl-2-oxopentanoate => (R)-2,3-Dihydroxy-3-methylpentanoate. (R)-2,3-Dihydroxy-3-methylpentanoate + NADP+ <=> (R)-3-Hydroxy-3-methyl-2-oxopentanoate + NADPH + H+ (R05068, EC 1.1.1.86). Catalysed by ketol-acid reductoisomerase: ilvC.
9. (R)-2,3-Dihydroxy-3-methylpentanoate => (S)-3-Methyl-2-oxopentanoic acid. (R)-2,3-Dihydroxy-3-methylpentanoate <=> (S)-3-Methyl-2-oxopentanoic acid + H2O (R05070, EC 4.2.1.9). Catalysed by dihydroxy-acid dehydratase: ilvD_1, ilvD_2.
10. (S)-3-Methyl-2-oxopentanoic acid <=> L-Isoleucine. L-Isoleucine + 2-Oxoglutarate <=> (S)-3-Methyl-2-oxopentanoic acid + L-Glutamate (R02199, EC 2.6.1.42). Catalysed by branched-chain amino acid aminotransferase: ilvE.

[Lysine biosynthesis, succinyl-DAP pathway, aspartate => lysine (module M00016, complete in this genome)]
1. L-Aspartate => 4-Phospho-L-aspartate. ATP + L-Aspartate <=> ADP + 4-Phospho-L-aspartate (R00480, EC 2.7.2.4). Catalysed by aspartate kinase: lysC (MARI_07510), ask (MARI_26730).
2. 4-Phospho-L-aspartate => L-Aspartate 4-semialdehyde. L-Aspartate 4-semialdehyde + Orthophosphate + NADP+ <=> 4-Phospho-L-aspartate + NADPH + H+ (R02291, EC 1.2.1.11). Catalysed by aspartate-semialdehyde dehydrogenase: asd (MARI_12350).
3. L-Aspartate 4-semialdehyde => (2S,4S)-4-Hydroxy-2,3,4,5-tetrahydrodipicolinate. L-Aspartate 4-semialdehyde + Pyruvate <=> (2S,4S)-4-Hydroxy-2,3,4,5-tetrahydrodipicolinate + H2O (R10147, EC 4.3.3.7). Catalysed by 4-hydroxy-tetrahydrodipicolinate synthase: dapA (MARI_13900).
4. (2S,4S)-4-Hydroxy-2,3,4,5-tetrahydrodipicolinate => 2,3,4,5-Tetrahydrodipicolinate. 2,3,4,5-Tetrahydrodipicolinate + NAD+ + H2O <=> (2S,4S)-4-Hydroxy-2,3,4,5-tetrahydrodipicolinate + NADH + H+ (R04198, EC 1.17.1.8). Catalysed by 4-hydroxy-tetrahydrodipicolinate reductase: dapB (MARI_33110). Alternatively: 2,3,4,5-Tetrahydrodipicolinate + NADP+ + H2O <=> (2S,4S)-4-Hydroxy-2,3,4,5-tetrahydrodipicolinate + NADPH + H+ (R04199, EC 1.17.1.8). Catalysed by 4-hydroxy-tetrahydrodipicolinate reductase: dapB.
5. 2,3,4,5-Tetrahydrodipicolinate => N-Succinyl-2-L-amino-6-oxoheptanedioate. Succinyl-CoA + 2,3,4,5-Tetrahydrodipicolinate + H2O <=> CoA + N-Succinyl-2-L-amino-6-oxoheptanedioate (R04365, EC 2.3.1.117). Catalysed by 2,3,4,5-tetrahydropyridine-2,6-dicarboxylate N-succinyltransferase: dapD (MARI_05110).
6. N-Succinyl-2-L-amino-6-oxoheptanedioate => N-Succinyl-LL-2,6-diaminoheptanedioate. N-Succinyl-LL-2,6-diaminoheptanedioate + 2-Oxoglutarate <=> N-Succinyl-2-L-amino-6-oxoheptanedioate + L-Glutamate (R04475, EC 2.6.1.17). Catalysed by N-succinyldiaminopimelate aminotransferase: dapL (MARI_05130).
7. N-Succinyl-LL-2,6-diaminoheptanedioate => LL-2,6-Diaminoheptanedioate. N-Succinyl-LL-2,6-diaminoheptanedioate + H2O <=> Succinate + LL-2,6-Diaminoheptanedioate (R02734, EC 3.5.1.18). Catalysed by succinyl-diaminopimelate desuccinylase: dapE (MARI_05100).
8. LL-2,6-Diaminoheptanedioate <=> meso-2,6-Diaminoheptanedioate (R02735, EC 5.1.1.7). Catalysed by diaminopimelate epimerase: dapF (MARI_24440).
9. meso-2,6-Diaminoheptanedioate => L-Lysine. meso-2,6-Diaminoheptanedioate <=> L-Lysine + CO2 (R00451, EC 4.1.1.20). Catalysed by diaminopimelate decarboxylase: lysA (MARI_24450).

[Histidine biosynthesis, PRPP => histidine (module M00026, complete in this genome)]
1. 5-Phospho-alpha-D-ribose 1-diphosphate => 1-(5-Phospho-D-ribosyl)-ATP. 1-(5-Phospho-D-ribosyl)-ATP + Diphosphate <=> ATP + 5-Phospho-alpha-D-ribose 1-diphosphate (R01071, EC 2.4.2.17). Catalysed by ATP phosphoribosyltransferase: hisG (MARI_04030); ATP phosphoribosyltransferase regulatory subunit: hisZ (MARI_03360).
2. 1-(5-Phospho-D-ribosyl)-ATP => Phosphoribosyl-AMP. 1-(5-Phospho-D-ribosyl)-ATP + H2O <=> Phosphoribosyl-AMP + Diphosphate (R04035, EC 3.6.1.31). Catalysed by phosphoribosyl-ATP pyrophosphohydrolase: hisE (MARI_32310).
3. Phosphoribosyl-AMP => 5-(5-Phospho-D-ribosylaminoformimino)-1-(5-phosphoribosyl)-imidazole-4-carboxamide. Phosphoribosyl-AMP + H2O <=> 5-(5-Phospho-D-ribosylaminoformimino)-1-(5-phosphoribosyl)-imidazole-4-carboxamide (R04037, EC 3.5.4.19). Catalysed by phosphoribosyl-AMP cyclohydrolase: hisI (MARI_32320).
4. 5-(5-Phospho-D-ribosylaminoformimino)-1-(5-phosphoribosyl)-imidazole-4-carboxamide <=> N-(5'-Phospho-D-1'-ribulosylformimino)-5-amino-1-(5''-phospho-D-ribosyl)-4-imidazolecarboxamide (R04640, EC 5.3.1.16). Catalysed by phosphoribosylformimino-5-aminoimidazole carboxamide ribotide isomerase: MARI_00010.
5. N-(5'-Phospho-D-1'-ribulosylformimino)-5-amino-1-(5''-phospho-D-ribosyl)-4-imidazolecarboxamide => D-erythro-1-(Imidazol-4-yl)glycerol 3-phosphate. N-(5'-Phospho-D-1'-ribulosylformimino)-5-amino-1-(5''-phospho-D-ribosyl)-4-imidazolecarboxamide + L-Glutamine <=> D-erythro-1-(Imidazol-4-yl)glycerol 3-phosphate + 1-(5'-Phosphoribosyl)-5-amino-4-imidazolecarboxamide + L-Glutamate (R04558, EC 4.3.2.10). Catalysed by imidazole glycerol-phosphate synthase subunit HisF: hisF (MARI_00020); imidazole glycerol-phosphate synthase subunit HisH: hisH (MARI_33790).
6. D-erythro-1-(Imidazol-4-yl)glycerol 3-phosphate => 3-(Imidazol-4-yl)-2-oxopropyl phosphate. D-erythro-1-(Imidazol-4-yl)glycerol 3-phosphate <=> 3-(Imidazol-4-yl)-2-oxopropyl phosphate + H2O (R03457, EC 4.2.1.19). Catalysed by imidazoleglycerol-phosphate dehydratase: hisB (MARI_33780).
7. 3-(Imidazol-4-yl)-2-oxopropyl phosphate => L-Histidinol phosphate. L-Histidinol phosphate + 2-Oxoglutarate <=> 3-(Imidazol-4-yl)-2-oxopropyl phosphate + L-Glutamate (R03243, EC 2.6.1.9). Catalysed by histidinol-phosphate aminotransferase: hisC_1 (MARI_04050), hisC_2 (MARI_07920).
8. L-Histidinol phosphate => L-Histidinol. L-Histidinol phosphate + H2O <=> L-Histidinol + Orthophosphate (R03013, EC 3.1.3.15). Catalysed by histidinol-phosphatase: MARI_22440.
9. L-Histidinol => L-Histidinal. L-Histidinol + NAD+ <=> L-Histidinal + NADH + H+ (R03012, EC 1.1.1.23). Catalysed by histidinol dehydrogenase: hisD (MARI_04040).
10. L-Histidinal => L-Histidine. L-Histidinal + H2O + NAD+ <=> L-Histidine + NADH + H+ (R01163, EC 1.1.1.23). Catalysed by histidinol dehydrogenase: hisD.

[Shikimate pathway, phosphoenolpyruvate + erythrose-4P => chorismate (module M00022, complete in this genome)]
1. Phosphoenolpyruvate + D-Erythrose 4-phosphate => 2-Dehydro-3-deoxy-D-arabino-heptonate 7-phosphate. Phosphoenolpyruvate + D-Erythrose 4-phosphate + H2O <=> 2-Dehydro-3-deoxy-D-arabino-heptonate 7-phosphate + Orthophosphate (R01826, EC 2.5.1.54). Catalysed by 3-deoxy-7-phosphoheptulonate synthase: aroF_1 (MARI_12180), aroF_3 (MARI_31700); 3-deoxy-7-phosphoheptulonate synthase: aroF_2 (MARI_15710).
2. 2-Dehydro-3-deoxy-D-arabino-heptonate 7-phosphate => 3-Dehydroquinate. 2-Dehydro-3-deoxy-D-arabino-heptonate 7-phosphate <=> 3-Dehydroquinate + Orthophosphate (R03083, EC 4.2.3.4). Catalysed by 3-dehydroquinate synthase: aroB (MARI_22250).
3. 3-Dehydroquinate => 3-Dehydroshikimate. 3-Dehydroquinate <=> 3-Dehydroshikimate + H2O (R03084, EC 4.2.1.10). Catalysed by 3-dehydroquinate dehydratase II: aroQ1 (MARI_32060).
4. 3-Dehydroshikimate => Shikimate. Shikimate + NADP+ <=> 3-Dehydroshikimate + NADPH + H+ (R02413, EC 1.1.1.25). Catalysed by shikimate dehydrogenase: aroE (MARI_27500).
5. Shikimate => Shikimate 3-phosphate. ATP + Shikimate <=> ADP + Shikimate 3-phosphate (R02412, EC 2.7.1.71). Catalysed by shikimate kinase: aroK_1 (MARI_05820), aroK_2 (MARI_22260).
6. Shikimate 3-phosphate => 5-O-(1-Carboxyvinyl)-3-phosphoshikimate. Phosphoenolpyruvate + Shikimate 3-phosphate <=> Orthophosphate + 5-O-(1-Carboxyvinyl)-3-phosphoshikimate (R03460, EC 2.5.1.19). Catalysed by cyclohexadieny/prephenate dehydrogenase / 3-phosphoshikimate 1-carboxyvinyltransferase: aroA (MARI_07930).
7. 5-O-(1-Carboxyvinyl)-3-phosphoshikimate => Chorismate. 5-O-(1-Carboxyvinyl)-3-phosphoshikimate <=> Chorismate + Orthophosphate (R01714, EC 4.2.3.5). Catalysed by chorismate synthase: aroC (MARI_12410).

[Tryptophan biosynthesis, chorismate => tryptophan (module M00023, complete in this genome)]
1. Chorismate => Anthranilate. Chorismate + Ammonia <=> Anthranilate + Pyruvate + H2O (R00985, EC 4.1.3.27). Catalysed by anthranilate synthase component I: trpE (MARI_31470); anthranilate synthase component II: trpG (MARI_31260). Alternatively: Chorismate + L-Glutamine <=> Anthranilate + Pyruvate + L-Glutamate (R00986, EC 4.1.3.27). Catalysed by anthranilate synthase component I: trpE; anthranilate synthase component II: trpG.
2. Anthranilate => N-(5-Phospho-D-ribosyl)anthranilate. N-(5-Phospho-D-ribosyl)anthranilate + Diphosphate <=> Anthranilate + 5-Phospho-alpha-D-ribose 1-diphosphate (R01073, EC 2.4.2.18). Catalysed by anthranilate phosphoribosyltransferase: trpD (MARI_31250).
3. N-(5-Phospho-D-ribosyl)anthranilate <=> 1-(2-Carboxyphenylamino)-1-deoxy-D-ribulose 5-phosphate (R03509, EC 5.3.1.24). Catalysed by phosphoribosylanthranilate isomerase: trpF (MARI_12320).
4. 1-(2-Carboxyphenylamino)-1-deoxy-D-ribulose 5-phosphate => Indoleglycerol phosphate. 1-(2-Carboxyphenylamino)-1-deoxy-D-ribulose 5-phosphate <=> Indoleglycerol phosphate + CO2 + H2O (R03508, EC 4.1.1.48). Catalysed by indole-3-glycerol phosphate synthase: trpC (MARI_31240).
5. Indoleglycerol phosphate => L-Tryptophan. L-Serine + Indoleglycerol phosphate <=> L-Tryptophan + D-Glyceraldehyde 3-phosphate + H2O (R02722, EC 4.2.1.20). Catalysed by tryptophan synthase alpha chain: trpA (MARI_12300); tryptophan synthase beta chain: trpB (MARI_12310).

[Glycolysis, core module involving three-carbon compounds (module M00002, complete in this genome)]
1. Glycerone phosphate <=> D-Glyceraldehyde 3-phosphate. D-Glyceraldehyde 3-phosphate <=> Glycerone phosphate (R01015, EC 5.3.1.1). Catalysed by triosephosphate isomerase (TIM): tpiA (MARI_33190).
2. D-Glyceraldehyde 3-phosphate <=> 3-Phospho-D-glyceroyl phosphate. D-Glyceraldehyde 3-phosphate + Orthophosphate + NAD+ <=> 3-Phospho-D-glyceroyl phosphate + NADH + H+ (R01061, EC 1.2.1.12). Catalysed by glyceraldehyde 3-phosphate dehydrogenase (phosphorylating): gap2 (MARI_15820).
3. 3-Phospho-D-glyceroyl phosphate <=> 3-Phospho-D-glycerate. ATP + 3-Phospho-D-glycerate <=> ADP + 3-Phospho-D-glyceroyl phosphate (R01512, EC 2.7.2.3). Catalysed by phosphoglycerate kinase: pgk (MARI_01130).
4. 3-Phospho-D-glycerate <=> 2-Phospho-D-glycerate. 2-Phospho-D-glycerate <=> 3-Phospho-D-glycerate (R01518, EC 5.4.2.12). Catalysed by 2,3-bisphosphoglycerate-independent phosphoglycerate mutase: gpmI (MARI_00060).
5. 2-Phospho-D-glycerate <=> Phosphoenolpyruvate. 2-Phospho-D-glycerate <=> Phosphoenolpyruvate + H2O (R00658, EC 4.2.1.11). Catalysed by enolase 1/2/3: eno (MARI_07060).
6. Phosphoenolpyruvate => Pyruvate. ATP + Pyruvate <=> ADP + Phosphoenolpyruvate (R00200, EC 2.7.1.40). Catalysed by pyruvate kinase: pykA (MARI_14920).

[Threonine biosynthesis, aspartate => homoserine => threonine (module M00018, complete in this genome)]
1. L-Aspartate => 4-Phospho-L-aspartate. Reaction R00480 (lysC, ask), as in step 1 of module M00016.
2. 4-Phospho-L-aspartate => L-Aspartate 4-semialdehyde. Reaction R02291 (asd), as in step 2 of module M00016.
3. L-Aspartate 4-semialdehyde => L-Homoserine. L-Homoserine + NAD+ <=> L-Aspartate 4-semialdehyde + NADH + H+ (R01773, EC 1.1.1.3). Catalysed by homoserine dehydrogenase: hom (MARI_19970). Alternatively: L-Homoserine + NADP+ <=> L-Aspartate 4-semialdehyde + NADPH + H+ (R01775, EC 1.1.1.3). Catalysed by homoserine dehydrogenase: hom.
4. L-Homoserine => O-Phospho-L-homoserine. ATP + L-Homoserine <=> ADP + O-Phospho-L-homoserine (R01771, EC 2.7.1.39). Catalysed by phosphoserine / homoserine phosphotransferase: thrH (MARI_12540).
5. O-Phospho-L-homoserine => L-Threonine. O-Phospho-L-homoserine + H2O <=> L-Threonine + Orthophosphate (R01466, EC 4.2.3.1). Catalysed by threonine synthase: thrC (MARI_19960).

[Pentose phosphate pathway, non-oxidative phase, fructose-6P => ribose-5P (module M00007, complete in this genome)]
1. D-Fructose 6-phosphate + D-Glyceraldehyde 3-phosphate <=> D-Erythrose 4-phosphate + D-Xylulose 5-phosphate (R01067, EC 2.2.1.1). Catalysed by transketolase: tktA (MARI_01110).
2. D-Erythrose 4-phosphate + D-Fructose 6-phosphate <=> Sedoheptulose 7-phosphate + D-Glyceraldehyde 3-phosphate. Sedoheptulose 7-phosphate + D-Glyceraldehyde 3-phosphate <=> D-Erythrose 4-phosphate + D-Fructose 6-phosphate (R08575, EC 2.2.1.2). Catalysed by transaldolase: talB (MARI_15700).
3. Sedoheptulose 7-phosphate + D-Glyceraldehyde 3-phosphate <=> D-Ribose 5-phosphate + D-Xylulose 5-phosphate (R01641, EC 2.2.1.1). Catalysed by transketolase: tktA.
4. D-Xylulose 5-phosphate <=> D-Ribulose 5-phosphate. D-Ribulose 5-phosphate <=> D-Xylulose 5-phosphate (R01529, EC 5.1.3.1). Catalysed by ribulose-phosphate 3-epimerase: rpe (MARI_31490).
5. D-Ribulose 5-phosphate <=> D-Ribose 5-phosphate. D-Ribose 5-phosphate <=> D-Ribulose 5-phosphate (R01056, EC 5.3.1.6). Catalysed by ribose 5-phosphate isomerase A: rpiA (MARI_32120).

[Serine biosynthesis, glycerate-3P => serine (module M00020, complete in this genome)]
1. 3-Phospho-D-glycerate <=> 3-Phosphonooxypyruvate. 3-Phospho-D-glycerate + NAD+ <=> 3-Phosphonooxypyruvate + NADH + H+ (R01513, EC 1.1.1.95). Catalysed by D-3-phosphoglycerate dehydrogenase / 2-oxoglutarate reductase: serA (MARI_02860).
2. 3-Phosphonooxypyruvate <=> O-Phospho-L-serine. O-Phospho-L-serine + 2-Oxoglutarate <=> 3-Phosphonooxypyruvate + L-Glutamate (R04173, EC 2.6.1.52). Catalysed by phosphoserine aminotransferase: serC (MARI_07900).
3. O-Phospho-L-serine => L-Serine. O-Phospho-L-serine + H2O <=> L-Serine + Orthophosphate (R00582, EC 3.1.3.3). Catalysed by phosphoserine phosphatase: MARI_03150; phosphoserine / homoserine phosphotransferase: thrH.

[Citrate cycle, first carbon oxidation, oxaloacetate => 2-oxoglutarate (module M00010, complete in this genome)]
1. Oxaloacetate + Acetyl-CoA => Citrate. Citrate + CoA <=> Acetyl-CoA + H2O + Oxaloacetate (R00351, EC 2.3.3.1, 2.3.3.5). Catalysed by citrate synthase: gltA (MARI_09020); 2-methylcitrate synthase: prpC (MARI_13250).
2. Citrate => Isocitrate. Citrate <=> cis-Aconitate + H2O (R01325, EC 4.2.1.3). Catalysed by aconitate hydratase: acnA (MARI_29960); aconitate hydratase 2 / 2-methylisocitrate dehydratase: acnB (MARI_15210). Then: Isocitrate <=> cis-Aconitate + H2O (R01900, EC 4.2.1.3). Catalysed by aconitate hydratase: acnA; aconitate hydratase 2 / 2-methylisocitrate dehydratase: acnB. Alternatively: Citrate <=> Isocitrate (R01324, EC 4.2.1.3). Catalysed by aconitate hydratase: acnA; aconitate hydratase 2 / 2-methylisocitrate dehydratase: acnB.
3. Isocitrate => 2-Oxoglutarate. Isocitrate + NADP+ <=> Oxalosuccinate + NADPH + H+ (R01899, EC 1.1.1.42). Catalysed by isocitrate dehydrogenase: icd (MARI_27120). Then: Oxalosuccinate <=> 2-Oxoglutarate + CO2 (R00268, EC 1.1.1.42). Catalysed by isocitrate dehydrogenase: icd. Alternatively: Isocitrate + NADP+ <=> 2-Oxoglutarate + CO2 + NADPH + H+ (R00267, EC 1.1.1.42). Catalysed by isocitrate dehydrogenase: icd.

[Proline biosynthesis, glutamate => proline (module M00015, complete in this genome)]
1. L-Glutamate => L-Glutamyl 5-phosphate. ATP + L-Glutamate <=> ADP + L-Glutamyl 5-phosphate (R00239, EC 2.7.2.11). Catalysed by glutamate 5-kinase: proB (MARI_22020).
2. L-Glutamyl 5-phosphate => L-Glutamate 5-semialdehyde. L-Glutamate 5-semialdehyde + Orthophosphate + NADP+ <=> L-Glutamyl 5-phosphate + NADPH + H+ (R03313, EC 1.2.1.41). Catalysed by glutamate-5-semialdehyde dehydrogenase: proA (MARI_21090).
3. L-Glutamate 5-semialdehyde => (S)-1-Pyrroline-5-carboxylate. L-Glutamate 5-semialdehyde <=> (S)-1-Pyrroline-5-carboxylate + H2O (R03314). Non-enzymatic.
4. (S)-1-Pyrroline-5-carboxylate => L-Proline. L-Proline + NADP+ <=> (S)-1-Pyrroline-5-carboxylate + NADPH + H+ (R01251, EC 1.5.1.2). Catalysed by pyrroline-5-carboxylate reductase: proC (MARI_24060).

[Arginine biosynthesis, ornithine => arginine (module M00844, complete in this genome)]
1. Carbamoyl phosphate + L-Ornithine => L-Citrulline. Carbamoyl phosphate + L-Ornithine <=> Orthophosphate + L-Citrulline (R01398, EC 2.1.3.3). Catalysed by ornithine carbamoyltransferase: argF_1 (MARI_20100), argF_2 (MARI_26040).
2. L-Citrulline + L-Aspartate => N-(L-Arginino)succinate. ATP + L-Citrulline + L-Aspartate <=> AMP + Diphosphate + N-(L-Arginino)succinate (R01954, EC 6.3.4.5). Catalysed by argininosuccinate synthase: argG (MARI_04910).
3. N-(L-Arginino)succinate => L-Arginine + Fumarate. N-(L-Arginino)succinate <=> Fumarate + L-Arginine (R01086, EC 4.3.2.1). Catalysed by argininosuccinate lyase: argH (MARI_24480).

[Cysteine biosynthesis, serine => cysteine (module M00021, complete in this genome)]
1. L-Serine => O-Acetyl-L-serine. L-Serine + Acetyl-CoA <=> O-Acetyl-L-serine + CoA (R00586, EC 2.3.1.30). Catalysed by serine O-acetyltransferase: cysE (MARI_08720).
2. O-Acetyl-L-serine + Hydrogen sulfide => L-Cysteine. O-Acetyl-L-serine + Hydrogen sulfide <=> L-Cysteine + Acetate (R00897, EC 2.5.1.47). Catalysed by cysteine synthase: cysK (MARI_29820).

[Methionine biosynthesis, aspartate => homoserine => methionine (module M00017, partly present)]
1. L-Aspartate => 4-Phospho-L-aspartate. Reaction R00480 (lysC, ask), as in step 1 of module M00016.
2. 4-Phospho-L-aspartate => L-Aspartate 4-semialdehyde. Reaction R02291 (asd), as in step 2 of module M00016.
3. L-Aspartate 4-semialdehyde => L-Homoserine. Reaction R01773 (hom), as in step 3 of module M00018. Alternatively: Reaction R01775 (hom), as in step 3 of module M00018.
4. L-Homoserine => O-Succinyl-L-homoserine. Succinyl-CoA + L-Homoserine <=> CoA + O-Succinyl-L-homoserine (R01777, EC 2.3.1.46). Catalysed by homoserine O-acetyltransferase/O-succinyltransferase: metXS (MARI_24090).
5. O-Succinyl-L-homoserine => L-Cystathionine. Reaction R03260. No gene is listed for this step.
6. From the product of step 3: L-Homoserine => O-Phospho-L-homoserine. Reaction R01771 (thrH), as in step 4 of module M00018.
7. O-Phospho-L-homoserine => L-Cystathionine. Reaction R13363. No gene is listed for this step.
8. L-Cystathionine => L-Homocysteine. L-Cystathionine + H2O <=> L-Homocysteine + Ammonia + Pyruvate (R01286, EC 4.4.1.13). Catalysed by cysteine-S-conjugate beta-lyase: patB (MARI_28680).
9. L-Homocysteine => L-Methionine. 5-Methyltetrahydrofolate + L-Homocysteine <=> Tetrahydrofolate + L-Methionine (R00946, EC 2.1.1.13). Catalysed by 5-methyltetrahydrofolate--homocysteine methyltransferase: metH (MARI_11980). Alternatively: 5-Methyltetrahydropteroyltri-L-glutamate + L-Homocysteine <=> Tetrahydropteroyltri-L-glutamate + L-Methionine (R04405, EC 2.1.1.14). Catalysed by 5-methyltetrahydropteroyltriglutamate--homocysteine methyltransferase: metE (MARI_22480).

[Arginine biosynthesis, glutamate => acetylcitrulline => arginine (module M00845, partly present)]
1. L-Glutamate => N-Acetyl-L-glutamate. Acetyl-CoA + L-Glutamate <=> CoA + N-Acetyl-L-glutamate (R00259, EC 2.3.1.1). Catalysed by glutamate N-acetyltransferase / amino-acid N-acetyltransferase: argJ (MARI_21330); amino-acid N-acetyltransferase: argA (MARI_30950).
2. N-Acetyl-L-glutamate => N-Acetyl-L-glutamate 5-phosphate. ATP + N-Acetyl-L-glutamate <=> ADP + N-Acetyl-L-glutamate 5-phosphate (R02649, EC 2.7.2.8). Catalysed by acetylglutamate kinase: argB (MARI_30920).
3. N-Acetyl-L-glutamate 5-phosphate => N-Acetyl-L-glutamate 5-semialdehyde. N-Acetyl-L-glutamate 5-semialdehyde + Orthophosphate + NADP+ <=> N-Acetyl-L-glutamate 5-phosphate + NADPH + H+ (R03443, EC 1.2.1.38). Catalysed by N-acetyl-gamma-glutamyl-phosphate reductase: argC (MARI_23490).
4. N-Acetyl-L-glutamate 5-semialdehyde => N-Acetylornithine. Reaction R02283. No gene is listed for this step.
5. N-Acetylornithine + Carbamoyl phosphate => N-Acetyl-L-citrulline. Reaction R07245. No gene is listed for this step.
6. N-Acetyl-L-citrulline => L-Citrulline. N-Acetyl-L-citrulline + H2O <=> Acetate + L-Citrulline (R09107, EC 3.5.1.16). Catalysed by acetylornithine deacetylase: argE (MARI_30940).
7. L-Citrulline + L-Aspartate => N-(L-Arginino)succinate. Reaction R01954 (argG), as in step 2 of module M00844.
8. N-(L-Arginino)succinate => L-Arginine + Fumarate. Reaction R01086 (argH), as in step 3 of module M00844.

[Ornithine biosynthesis, glutamate => ornithine (module M00028, partly present)]
1. L-Glutamate => N-Acetyl-L-glutamate. Reaction R00259 (argJ, argA), as in step 1 of module M00845.
2. N-Acetyl-L-glutamate => N-Acetyl-L-glutamate 5-phosphate. Reaction R02649 (argB), as in step 2 of module M00845.
3. N-Acetyl-L-glutamate 5-phosphate => N-Acetyl-L-glutamate 5-semialdehyde. Reaction R03443 (argC), as in step 3 of module M00845.
4. N-Acetyl-L-glutamate 5-semialdehyde => N-Acetylornithine. Reaction R02283. No gene is listed for this step.
5. N-Acetylornithine => L-Ornithine. N-Acetylornithine + H2O <=> Acetate + L-Ornithine (R00669, EC 3.5.1.16). Catalysed by acetylornithine deacetylase: argE. Alternatively: N-Acetylornithine + L-Glutamate <=> L-Ornithine + N-Acetyl-L-glutamate (R02282, EC 2.3.1.35). Catalysed by glutamate N-acetyltransferase / amino-acid N-acetyltransferase: argJ.

[Isoleucine biosynthesis, pyruvate => 2-oxobutanoate (module M00535, partly present)]
1. Pyruvate => (R)-2-Methylmalate. Reaction R07399. No gene is listed for this step.
2. (R)-2-Methylmalate => 2-Methylmaleate. (R)-2-Methylmalate <=> 2-Methylmaleate + H2O (R03896, EC 4.2.1.35). Catalysed by 3-isopropylmalate/(R)-2-methylmalate dehydratase large subunit: leuC1 (MARI_12380); 3-isopropylmalate/(R)-2-methylmalate dehydratase small subunit: leuD1 (MARI_12370).
3. 2-Methylmaleate => D-erythro-3-Methylmalate. 2-Methylmaleate + H2O <=> D-erythro-3-Methylmalate (R03898, EC 4.2.1.35). Catalysed by 3-isopropylmalate/(R)-2-methylmalate dehydratase large subunit: leuC1; 3-isopropylmalate/(R)-2-methylmalate dehydratase small subunit: leuD1.
4. D-erythro-3-Methylmalate => 2-Oxobutanoate. 2-Oxobutanoate + CO2 + NADH + H+ <=> D-erythro-3-Methylmalate + NAD+ (R00994, EC 1.1.1.85). Catalysed by 3-isopropylmalate dehydrogenase: leuB (MARI_12360).

[Tyrosine biosynthesis, chorismate => arogenate => tyrosine (module M00040, partly present)]
1. Chorismate <=> Prephenate (R01715, EC 5.4.99.5). Catalysed by chorismate mutase / prephenate dehydratase: pheA (MARI_07910).
2. Prephenate => L-Arogenate. Reaction R01731. No gene is listed for this step.
3. L-Arogenate => L-Tyrosine. L-Arogenate + NAD+ <=> L-Tyrosine + CO2 + NADH + H+ (R00732, EC 1.3.1.43). Catalysed by cyclohexadieny/prephenate dehydrogenase / 3-phosphoshikimate 1-carboxyvinyltransferase: aroA.

[Formaldehyde assimilation, ribulose monophosphate pathway (module M00345, partly present)]
1. D-Ribulose 5-phosphate + Formaldehyde <=> D-arabino-Hex-3-ulose 6-phosphate. Reaction R05338. No gene is listed for this step.
2. D-arabino-Hex-3-ulose 6-phosphate <=> D-Fructose 6-phosphate. Reaction R05339. No gene is listed for this step.
3. D-Fructose 6-phosphate <=> D-Fructose 1,6-bisphosphate. ATP + D-Fructose 6-phosphate <=> ADP + D-Fructose 1,6-bisphosphate (R00756, EC 2.7.1.11). Catalysed by ATP-dependent phosphofructokinase / diphosphate-dependent phosphofructokinase: pfp (MARI_20950).
4. D-Fructose 1,6-bisphosphate <=> D-Glyceraldehyde 3-phosphate. D-Fructose 1,6-bisphosphate <=> Glycerone phosphate + D-Glyceraldehyde 3-phosphate (R01068, EC 4.1.2.13). Catalysed by fructose-bisphosphate aldolase, class I: MARI_08310; fructose-bisphosphate aldolase, class II: cbbA (MARI_01140).

[Further reactions]
  L-Threonine => 2-Oxobutanoate. L-Threonine <=> 2-Oxobutanoate + Ammonia (R00996, EC 4.3.1.19). Catalysed by threonine dehydratase: ilvA (MARI_32130).
  L-Methionine => S-Adenosyl-L-methionine. Orthophosphate + Diphosphate + S-Adenosyl-L-methionine <=> ATP + L-Methionine + H2O (R00177, EC 2.5.1.6). Catalysed by S-adenosylmethionine synthetase: metK (MARI_01090).
  S-Adenosyl-L-homocysteine => S-Ribosyl-L-homocysteine. S-Adenosyl-L-homocysteine + H2O <=> S-Ribosyl-L-homocysteine + Adenine (R00194, EC 3.2.2.9). Catalysed by adenosylhomocysteine nucleosidase: mtnN (MARI_07670).
  Prephenate => Phenylpyruvate. Prephenate <=> Phenylpyruvate + H2O + CO2 (R01373, EC 4.2.1.51). Catalysed by chorismate mutase / prephenate dehydratase: pheA.
  Phenylpyruvate => L-Phenylalanine. L-Phenylalanine + 2-Oxoglutarate <=> Phenylpyruvate + L-Glutamate (R00694, EC 2.6.1.1, 2.6.1.9). Catalysed by aspartate aminotransferase: MARI_08010, MARI_31630; histidinol-phosphate aminotransferase: hisC_1, hisC_2.
  Prephenate => 3-(4-Hydroxyphenyl)pyruvate. Prephenate + NAD+ <=> 3-(4-Hydroxyphenyl)pyruvate + CO2 + NADH + H+ (R01728, EC 1.3.1.12). Catalysed by cyclohexadieny/prephenate dehydrogenase / 3-phosphoshikimate 1-carboxyvinyltransferase: aroA.
  3-(4-Hydroxyphenyl)pyruvate => L-Tyrosine. L-Tyrosine + 2-Oxoglutarate <=> 3-(4-Hydroxyphenyl)pyruvate + L-Glutamate (R00734, EC 2.6.1.1, 2.6.1.9). Catalysed by aspartate aminotransferase: MARI_08010, MARI_31630; histidinol-phosphate aminotransferase: hisC_1, hisC_2.
  L-Arogenate => L-Phenylalanine. L-Arogenate <=> L-Phenylalanine + H2O + CO2 (R00691, EC 4.2.1.51). Catalysed by chorismate mutase / prephenate dehydratase: pheA.
  L-Aspartate 4-semialdehyde => L-2,4-Diaminobutanoate. L-Glutamate + L-Aspartate 4-semialdehyde <=> 2-Oxoglutarate + L-2,4-Diaminobutanoate (R06977, EC 2.6.1.76). Catalysed by diaminobutyrate-2-oxoglutarate transaminase: ectB (MARI_26740).
  Pyruvate => Oxaloacetate. ATP + Pyruvate + HCO3- <=> ADP + Orthophosphate + Oxaloacetate (R00344, EC 6.4.1.1). Catalysed by pyruvate carboxylase subunit A: cfiB (MARI_03710); pyruvate carboxylase subunit B: cfiA (MARI_03700).
  3-Methyl-2-oxobutanoic acid => alpha-Isopropylmalate. alpha-Isopropylmalate + CoA <=> Acetyl-CoA + 3-Methyl-2-oxobutanoic acid + H2O (R01213, EC 2.3.3.13). Catalysed by 2-isopropylmalate synthase: leuA_1 (MARI_14210), leuA_2 (MARI_21680).
  alpha-Isopropylmalate => (2R,3S)-3-Isopropylmalate. (2R,3S)-3-Isopropylmalate <=> alpha-Isopropylmalate (R10170, EC 4.2.1.33). Catalysed by 3-isopropylmalate/(R)-2-methylmalate dehydratase large subunit: leuC1; 3-isopropylmalate/(R)-2-methylmalate dehydratase small subunit: leuD1.
  (2R,3S)-3-Isopropylmalate => 4-Methyl-2-oxopentanoate. (2R,3S)-3-Isopropylmalate + NAD+ <=> 4-Methyl-2-oxopentanoate + CO2 + NADH + H+ (R10052, EC 1.1.1.85). Catalysed by 3-isopropylmalate dehydrogenase: leuB.
  L-Aspartate <=> Oxaloacetate. L-Aspartate + 2-Oxoglutarate <=> Oxaloacetate + L-Glutamate (R00355, EC 2.6.1.1). Catalysed by aspartate aminotransferase: MARI_08010, MARI_31630.
  L-Aspartate => L-Asparagine. ATP + L-Aspartate + L-Glutamine + H2O <=> AMP + Diphosphate + L-Asparagine + L-Glutamate (R00578, EC 6.3.5.4). Catalysed by asparagine synthase (glutamine-hydrolysing): asnB (MARI_13030).
  L-Glutamate => L-Glutamine. ATP + L-Glutamate + Ammonia <=> ADP + Orthophosphate + L-Glutamine (R00253, EC 6.3.1.2). Catalysed by glutamine synthetase: glnA (MARI_22830).
  L-Glutamine => L-Glutamate. 2 L-Glutamate + NADP+ <=> L-Glutamine + 2-Oxoglutarate + NADPH + H+ (R00114, EC 1.4.1.13). Catalysed by glutamate synthase (NADPH) large chain: gltB (MARI_22230); glutamate synthase (NADPH) small chain: gltD (MARI_22220).
  Glycine <=> L-Serine. 5,10-Methylenetetrahydrofolate + Glycine + H2O <=> Tetrahydrofolate + L-Serine (R00945, EC 2.1.2.1). Catalysed by glycine hydroxymethyltransferase: glyA (MARI_22170).
  L-Serine => Pyruvate. L-Serine <=> Pyruvate + Ammonia (R00220, EC 4.3.1.19). Catalysed by threonine dehydratase: ilvA.
  2-Oxoglutarate <=> L-Glutamate. L-Alanine + 2-Oxoglutarate <=> Pyruvate + L-Glutamate (R00258, EC 2.6.1.2). Catalysed by alanine-synthesizing transaminase: alaA (MARI_14610).
  (S)-1-Pyrroline-5-carboxylate => L-Proline. L-Proline + NAD+ <=> (S)-1-Pyrroline-5-carboxylate + NADH + H+ (R01248, EC 1.5.1.2). Catalysed by pyrroline-5-carboxylate reductase: proC.
  O-Phospho-L-serine => L-Cysteine. O-Phospho-L-serine + Hydrogen sulfide <=> L-Cysteine + Orthophosphate (R07274, EC 2.5.1.47). Catalysed by cysteine synthase: cysK.
  O-Acetyl-L-serine => S-Sulfo-L-cysteine. O-Acetyl-L-serine + Thiosulfate <=> S-Sulfo-L-cysteine + Acetate (R03132, EC 2.5.1.144). Catalysed by S-sulfo-L-cysteine synthase (O-acetyl-L-serine-dependent): cysM (MARI_19730).
  L-Histidinol => L-Histidine. L-Histidinol + 2 NAD+ + H2O <=> L-Histidine + 2 NADH + 2 H+ (R01158, EC 1.1.1.23). Catalysed by histidinol dehydrogenase: hisD.
  L-Leucine <=> 4-Methyl-2-oxopentanoate. L-Leucine + 2-Oxoglutarate <=> 4-Methyl-2-oxopentanoate + L-Glutamate (R01090, EC 2.6.1.42). Catalysed by branched-chain amino acid aminotransferase: ilvE.

[Modules complete in this genome]
  Valine/isoleucine biosynthesis, pyruvate => valine / 2-oxobutanoate => isoleucine (M00019)
  Serine biosynthesis, glycerate-3P => serine (M00020)
  Cysteine biosynthesis, serine => cysteine (M00021)
  Shikimate pathway, phosphoenolpyruvate + erythrose-4P => chorismate (M00022)
  Tryptophan biosynthesis, chorismate => tryptophan (M00023)
  Histidine biosynthesis, PRPP => histidine (M00026)
  Ectoine biosynthesis, aspartate => ectoine (M00033)
  Citrate cycle, first carbon oxidation, oxaloacetate => 2-oxoglutarate (M00010)
  Glycolysis, core module involving three-carbon compounds (M00002)
  Pentose phosphate pathway, non-oxidative phase, fructose-6P => ribose-5P (M00007)
  Proline biosynthesis, glutamate => proline (M00015)
  Lysine biosynthesis, succinyl-DAP pathway, aspartate => lysine (M00016)
  Threonine biosynthesis, aspartate => homoserine => threonine (M00018)
  Isoleucine biosynthesis, threonine => 2-oxobutanoate => isoleucine (M00570)
  Leucine biosynthesis, 2-oxoisovalerate => 2-oxoisocaproate (M00432)
  Arginine biosynthesis, ornithine => arginine (M00844)
